Path2Models BMID000000141924: Pentose phosphate pathway
Organism: Salmonella paratyphi C (strain RKS4594)
31 reactions and 66 genes.
The model assigns no subsystems; reactions are grouped by the KEGG pathway of their KEGG reaction, so a group may be only a fragment of its pathway. Arrows are two-way because the pipeline did not curate directions.

1. D-fructose-1,6-bisphosphate D-glyceraldehyde-3-phosphate-lyase (glycerone-phosphate-forming), EC 4.1.2.13
   D-fructofuranose 1,6-bisphosphate(4-) <-> D-glyceraldehyde 3-phosphate + glycerone phosphate  (intracellular)
   Genes: SPC_1562 or SPC_3131 or MetaCyc_GH9O_692_MONOMER or MetaCyc_GH9O_880_MONOMER or MetaCyc_GH9O_3619_MONOMER or MetaCyc_GH9O_3816_MONOMER or MetaCyc_GH9O_4688_MONOMER or MetaCyc_GH9O_4971_MONOMER or MetaCyc_GH9O_5042_MONOMER
   KEGG R01068, R01070

2. 2-dehydro-3-deoxy-D-gluconate-6-phosphate D-glyceraldehyde-3-phosphate-lyase, EC 4.1.2.-, 4.1.2.14
   pyruvate + D-glyceraldehyde 3-phosphate <-> 2-dehydro-3-deoxy-6-phosphonato-D-gluconate(3-)  (intracellular)
   Genes: SPC_1832 or MetaCyc_GH9O_1283_MONOMER
   KEGG R05605

3. ATP:2-dehydro-3-deoxy-D-gluconate 6-phosphotransferase, EC 2.7.1.45
   H(+) + 2-dehydro-3-deoxy-6-phosphonato-D-gluconate(3-) + ADP <-> ATP + 2-dehydro-3-deoxy-D-gluconate  (intracellular)
   Genes: SPC_3687 or MetaCyc_GH9O_4476_MONOMER
   KEGG R01541

4. 6-Phospho-D-gluconate hydro-lyase(2-dehydro-3-deoxy-6-phospho-D-gluconate-forming), EC 4.2.1.12
   H2O + 2-dehydro-3-deoxy-6-phosphonato-D-gluconate(3-) <-> 6-phosphonatooxy-D-gluconate  (intracellular)
   Genes: SPC_1831 or MetaCyc_GH9O_1282_MONOMER
   KEGG R02036

5. 6-phospho-D-gluconate:NADP+ 2-oxidoreductase (decarboxylating), EC 1.1.1.-, 1.1.1.44
   CO(2) + D-ribulose 5-phosphate(2-) + NADPH <-> 6-phosphonatooxy-D-gluconate + NADP(+)  (intracellular)
   Genes: SPC_1631 or MetaCyc_GH9O_949_MONOMER
   KEGG R01528

6. 6-Phospho-D-glucono-1,5-lactone lactonohydrolase, EC 3.1.1.31
   H2O + 6-O-phosphono-D-glucono-1,5-lactone <-> H(+) + 6-phosphonatooxy-D-gluconate  (intracellular)
   Genes: SPC_0781 or MetaCyc_GH9O_2732_MONOMER
   KEGG R02035

7. ATP:D-Gluconate 6-phosphotransferase, EC 2.7.1.12
   H(+) + 6-phosphonatooxy-D-gluconate + ADP <-> ATP + D-gluconate  (intracellular)
   Genes: SPC_3610 or SPC_4617 or MetaCyc_GH9O_4387_MONOMER or MetaCyc_GH9O_5632_MONOMER
   KEGG R01737

8. D-gluconate:NADP+ 2-oxidoreductase, EC 1.1.1.215
   H(+) + 2-dehydro-D-gluconate + NADPH <-> D-gluconate + NADP(+)  (intracellular)
   Genes: SPC_3725 or MetaCyc_GH9O_4520_MONOMER
   KEGG R01739

9. D-Gluconate:(acceptor) 2-oxidoreductase, EC 1.1.99.3
   H(+) + D-gluconate + FAD <-> H(+) + FADH2 + 2-dehydro-D-gluconate  (intracellular)
   Genes: SPC_3725
   KEGG R01741

10. D-Glucono-1,5-lactone lactonohydrolase, EC 3.1.1.17
   H2O + D-glucono-1,5-lactone <-> H(+) + D-gluconate  (intracellular)
   KEGG R01519

11. D-glucose-6-phosphate:NADP+ 1-oxidoreductase, EC 1.1.1.49
   H(+) + 6-O-phosphono-D-glucono-1,5-lactone + NADPH <-> NADP(+) + beta-D-glucose 6-phosphate(2-)  (intracellular)
   Genes: SPC_1830 or MetaCyc_GH9O_1280_MONOMER
   KEGG R00835, R02736

12. alpha-D-Glucose 6-phosphate ketol-isomerase, EC 5.1.3.15, 5.3.1.9
   alpha-D-glucose 6-phosphate(2-) <-> beta-D-glucose 6-phosphate(2-)  (intracellular)
   Genes: SPC_4282 or SPC_2452
   KEGG R02739

13. beta-D-Glucose:NADP+ 1-oxoreductase, EC 1.1.1.119, 1.1.1.47
   H(+) + D-glucono-1,5-lactone + NADPH <-> beta-D-glucose + NADP(+)  (intracellular)
   Genes: MetaCyc_GH9O_207_MONOMER
   KEGG R01521

14. 2-deoxy-D-ribose-5-phosphate acetaldehyde-lyase (D-glyceraldehyde-3-phosphate-forming), EC 4.1.2.4
   D-glyceraldehyde 3-phosphate + acetaldehyde <-> 2-deoxy-D-ribofuranose 5-phosphate(2-)  (intracellular)
   Genes: SPC_4703 or MetaCyc_GH9O_5736_MONOMER
   KEGG R01066

15. R02750, EC 2.7.1.15
   H(+) + 2-deoxy-D-ribofuranose 5-phosphate(2-) + ADP <-> ATP + Deoxyribose  (intracellular)
   Genes: SPC_3671 or SPC_3874 or SPC_3970
   KEGG R02750

16. 2-deoxy-D-ribose 1-phosphate 1,5-phosphomutase, EC 5.4.2.7
   2-deoxy-alpha-D-ribose 1-phosphate(2-) <-> 2-deoxy-D-ribofuranose 5-phosphate(2-)  (intracellular)
   Genes: SPC_4705 or MetaCyc_GH9O_5738_MONOMER
   KEGG R02749

17. Sedoheptulose-7-phosphate:D-glyceraldehyde-3-phosphate glycolaldehyde transferase, EC 2.2.1.1
   sedoheptulose 7-phosphate(2-) + D-glyceraldehyde 3-phosphate <-> D-xylulose 5-phosphate(2-) + D-ribose 5-phosphate  (intracellular)
   Genes: SPC_1186 or SPC_1366 or SPC_1367 or SPC_3139 or MetaCyc_GH9O_476_MONOMER or MetaCyc_GH9O_3825_MONOMER
   KEGG R01641

18. ATP:D-ribose-5-phosphate diphosphotransferase, EC 2.7.6.1
   H(+) + AMP + 5-phosphoribosyl diphosphate <-> ATP + D-ribose 5-phosphate  (intracellular)
   Genes: SPC_1952 or MetaCyc_GH9O_1444_MONOMER
   KEGG R01049

19. D-Ribose 1,5-phosphomutase, EC 5.4.2.2, 5.4.2.7
   alpha-D-ribose 1-phosphate(2-) <-> D-ribose 5-phosphate  (intracellular)
   Genes: SPC_4705 or SPC_0707 or MetaCyc_GH9O_5738_MONOMER
   KEGG R01057

20. ATP:D-ribose 5-phosphotransferase, EC 2.7.1.15
   H(+) + ADP + D-ribose 5-phosphate <-> ATP + beta-D-ribose  (intracellular)
   Genes: SPC_3671 or SPC_3874 or SPC_3970
   KEGG R01051

21. D-ribose-5-phosphate aldose-ketose-isomerase, EC 5.3.1.20, 5.3.1.6
   D-ribulose 5-phosphate(2-) <-> D-ribose 5-phosphate  (intracellular)
   Genes: SPC_3124 or MetaCyc_GH9O_3808_MONOMER
   KEGG R01056

22. D-Ribulose-5-phosphate 3-epimerase, EC 5.1.3.1
   D-xylulose 5-phosphate(2-) <-> D-ribulose 5-phosphate(2-)  (intracellular)
   Genes: SPC_3552 or SPC_4186 or MetaCyc_GH9O_4323_MONOMER
   KEGG R01529

23. D-Fructose 6-phosphate:D-glyceraldehyde-3-phosphate glycolaldehyde transferase, EC 2.2.1.1
   D-xylulose 5-phosphate(2-) + D-erythrose 4-phosphate(2-) <-> D-glyceraldehyde 3-phosphate + beta-D-fructofuranose 6-phosphate(2-)  (intracellular)
   Genes: SPC_1186 or SPC_1366 or SPC_1367 or SPC_3139 or MetaCyc_GH9O_476_MONOMER or MetaCyc_GH9O_3825_MONOMER
   KEGG R01067, R01830

24. sedoheptulose-7-phosphate:D-glyceraldehyde-3-phosphate glyceronetransferase, EC 2.2.1.2
   D-erythrose 4-phosphate(2-) + beta-D-fructofuranose 6-phosphate(2-) <-> sedoheptulose 7-phosphate(2-) + D-glyceraldehyde 3-phosphate  (intracellular)
   Genes: SPC_0007 or SPC_1187 or MetaCyc_GH9O_7_MONOMER or MetaCyc_GH9O_477_MONOMER
   KEGG R01827, R08575

25. ATP:D-fructose-6-phosphate 1-phosphotransferase, EC 2.7.1.11
   H(+) + D-fructofuranose 1,6-bisphosphate(4-) + ADP <-> ATP + beta-D-fructofuranose 6-phosphate(2-)  (intracellular)
   Genes: SPC_2404 or SPC_4169 or SPC_4191 or SPC_4566 or MetaCyc_GH9O_2011_MONOMER or MetaCyc_GH9O_5024_MONOMER
   KEGG R00756, R04779

26. D-Fructose-1,6-bisphosphate 1-phosphohydrolase, EC 3.1.3.11
   H2O + D-fructofuranose 1,6-bisphosphate(4-) <-> beta-D-fructofuranose 6-phosphate(2-) + phosphate  (intracellular)
   Genes: SPC_4191 or SPC_4566 or SPC_2404 or SPC_4169 or MetaCyc_GH9O_5050_MONOMER or MetaCyc_GH9O_5545_MONOMER
   KEGG R00762, R04780

27. alpha-D-Glucose 6-phosphate ketol-isomerase, EC 5.3.1.9
   beta-D-fructofuranose 6-phosphate(2-) <-> alpha-D-glucose 6-phosphate(2-)  (intracellular)
   Genes: SPC_4282 or MetaCyc_GH9O_5189_MONOMER
   KEGG R02740

28. ADP:D-fructose-6-phosphate 1-phosphotransferase, EC 2.7.1.146
   H(+) + AMP + D-fructofuranose 1,6-bisphosphate(4-) <-> ADP + beta-D-fructofuranose 6-phosphate(2-)  (intracellular)
   Genes: SPC_2404 or SPC_4169 or SPC_4191 or SPC_4566
   KEGG R05805, R09084

29. D-glucose:ubiquinone oxidoreductase, EC 1.1.5.2
   D-glucono-1,5-lactone + Ubiquinol <-> D-glucopyranose + Ubiquinone  (intracellular)
   Genes: SPC_0182
   KEGG R06620

30. D-glucose:acceptor 1-oxidoreductase, EC 1.1.99.10, 1.1.99.35
   AH2 + D-glucono-1,5-lactone <-> D-glucopyranose + an oxidized electron acceptor  (intracellular)
   Genes: SPC_0182 or MetaCyc_GH9O_207_MONOMER
   KEGG R00305

31. ATP:(R)-glycerate 2-phosphotransferase, EC 2.7.1.165, 2.7.1.31
   H(+) + 2-phospho-D-glycerate + ADP <-> D-glycerate + ATP  (intracellular)
   Genes: MetaCyc_GH9O_4043_MONOMER
   KEGG R08572

Genes: SPC_1562, SPC_3131, MetaCyc_GH9O_692_MONOMER, MetaCyc_GH9O_880_MONOMER, MetaCyc_GH9O_3619_MONOMER, MetaCyc_GH9O_3816_MONOMER, MetaCyc_GH9O_4688_MONOMER, MetaCyc_GH9O_4971_MONOMER, MetaCyc_GH9O_5042_MONOMER, SPC_2404, SPC_4169, SPC_4191, SPC_4566, MetaCyc_GH9O_2011_MONOMER, MetaCyc_GH9O_5024_MONOMER, MetaCyc_GH9O_5050_MONOMER, MetaCyc_GH9O_5545_MONOMER, SPC_4282, MetaCyc_GH9O_5189_MONOMER, SPC_2452, SPC_1832, MetaCyc_GH9O_1283_MONOMER, SPC_3671, SPC_3874, SPC_3970, SPC_4705, MetaCyc_GH9O_5738_MONOMER, SPC_4703, MetaCyc_GH9O_5736_MONOMER, SPC_1952, MetaCyc_GH9O_1444_MONOMER, SPC_0707, SPC_1186, SPC_1366, SPC_1367, SPC_3139, MetaCyc_GH9O_476_MONOMER, MetaCyc_GH9O_3825_MONOMER, SPC_3124, MetaCyc_GH9O_3808_MONOMER, SPC_3552, SPC_4186, MetaCyc_GH9O_4323_MONOMER, SPC_1631, MetaCyc_GH9O_949_MONOMER, SPC_0781, MetaCyc_GH9O_2732_MONOMER, SPC_1830, MetaCyc_GH9O_1280_MONOMER, SPC_3687, MetaCyc_GH9O_4476_MONOMER, SPC_1831, MetaCyc_GH9O_1282_MONOMER, SPC_3610, SPC_4617, MetaCyc_GH9O_4387_MONOMER, MetaCyc_GH9O_5632_MONOMER, SPC_0182, SPC_0007, SPC_1187, MetaCyc_GH9O_7_MONOMER, MetaCyc_GH9O_477_MONOMER, SPC_3725, MetaCyc_GH9O_4520_MONOMER, MetaCyc_GH9O_207_MONOMER, MetaCyc_GH9O_4043_MONOMER